One subsystem of KBase model GCF_000013885.1, a genome-scale metabolic model of Nitrobacter hamburgensis X14: 4 reactions and 6 genes.
The model file names no subsystems; reactions are grouped by the subsystem or pathway that their identifiers have in BiGG, VMH, KEGG or MetaCyc, so a group may be only a fragment of its pathway.

- D-fructose-1-phosphate ⇌ Glycerone-phosphate + D-Glyceraldehyde in the cytosol. D-Fructose 1-phosphate D-glyceraldehyde-3-phosphate-lyase (EC 4.1.2.13), encoded by NHAM_RS20770 and NHAM_RS19240.
- D-mannose-6-phosphate ⇌ D-Mannose1-phosphate in the cytosol. D-Mannose 6-phosphate 1,6-phosphomutase (EC 5.4.2.8), encoded by NHAM_RS02375.
- GDP + D-Mannose1-phosphate ⇌ Phosphate + GDP-mannose in the cytosol. GDP:D-mannose-1-phosphate guanylyltransferase (EC 2.7.7.22), encoded by NHAM_RS06650 and NHAM_RS14245.
- GDP-mannose → H2O + GDP-4-dehydro-D-rhamnose in the cytosol. GDP-mannose 4,6-hydro-lyase (GDP-4-dehydro-6-deoxy-D-mannose-forming) (EC 4.2.1.47), encoded by NHAM_RS14235.

Subsystem: Fructose and mannose metabolism